Metabolic pathways - Lichenihabitans sp. PAMC28606 (part 3 of 8)
KEGG pathway liz01100
Organism: Lichenihabitans sp. PAMC28606 (Prokaryotes > Bacteria > Alphaproteobacteria > Lichenihabitans)
The steps and any description are KEGG's general ones. This genome's genes are matched to them by orthology.

[dTDP-L-Rha biosynthesis, Glc-1P => dTDP-L-Rha (module M00793, complete in this genome)]
Step 3: dTDP-4-oxo-6-deoxy-D-glucose <=> dTDP-4-dehydro-beta-L-rhamnose (R06514, EC 5.1.3.13). Catalysed by dTDP-4-dehydrorhamnose 3,5-epimerase: rfbC (LGH83_12605).
Step 4: dTDP-4-dehydro-beta-L-rhamnose <=> dTDP-L-rhamnose. dTDP-L-rhamnose + NADP+ <=> dTDP-4-dehydro-beta-L-rhamnose + NADPH + H+ (R02777, EC 1.1.1.133). Catalysed by dTDP-4-dehydrorhamnose reductase: rfbD (LGH83_12595).

[Guanine ribonucleotide degradation, GMP => Urate (module M00959, complete in this genome)]
Step 1: GMP <=> Guanosine. GMP + H2O <=> Guanosine + Orthophosphate (R01227, EC 3.1.3.5). Catalysed by 5'/3'-nucleotidase: surE.
Step 2: Guanosine <=> Guanine. Guanosine + Orthophosphate <=> Guanine + alpha-D-Ribose 1-phosphate (R02147, EC 2.4.2.1). Catalysed by purine-nucleoside phosphorylase: LGH83_07880; purine-nucleoside/S-methyl-5'-thioadenosine phosphorylase / adenosine deaminase: pgeF.
Step 3: Guanine <=> Xanthine. Guanine + H2O <=> Xanthine + Ammonia (R01676, EC 3.5.4.3). Catalysed by guanine deaminase: LGH83_00945, LGH83_05945.
Step 4: Xanthine <=> Urate. Reaction R02103 (LGH83_10290, LGH83_10785, LGH83_14220, LGH83_10285, LGH83_10780, LGH83_14215, xdhA, xdhB, LGH83_10280, LGH83_10775, LGH83_14210), as in step 7 of module M00958.

[Thiamine salvage pathway, HMP/HET => TMP (module M00899, complete in this genome)]
Step 1: 5-(2-Hydroxyethyl)-4-methylthiazole <=> 4-Methyl-5-(2-phosphooxyethyl)thiazole. ATP + 5-(2-Hydroxyethyl)-4-methylthiazole <=> ADP + 4-Methyl-5-(2-phosphooxyethyl)thiazole (R04448, EC 2.7.1.50). Catalysed by hydroxyethylthiazole kinase: thiM (LGH83_02105).
Step 2: New starting compound: 4-Amino-5-hydroxymethyl-2-methylpyrimidine <=> 4-Amino-2-methyl-5-(phosphooxymethyl)pyrimidine. ATP + 4-Amino-5-hydroxymethyl-2-methylpyrimidine <=> ADP + 4-Amino-2-methyl-5-(phosphooxymethyl)pyrimidine (R03471, EC 2.7.1.49). Catalysed by hydroxymethylpyrimidine/phosphomethylpyrimidine kinase: thiD (LGH83_06170).
Step 3: 4-Amino-2-methyl-5-(phosphooxymethyl)pyrimidine <=> 4-Amino-5-hydroxymethyl-2-methylpyrimidine diphosphate. ATP + 4-Amino-2-methyl-5-(phosphooxymethyl)pyrimidine <=> ADP + 4-Amino-5-hydroxymethyl-2-methylpyrimidine diphosphate (R04509, EC 2.7.4.7). Catalysed by hydroxymethylpyrimidine/phosphomethylpyrimidine kinase: thiD.
Step 4: 4-Amino-5-hydroxymethyl-2-methylpyrimidine diphosphate + 4-Methyl-5-(2-phosphooxyethyl)thiazole <=> Thiamin monophosphate. 4-Amino-5-hydroxymethyl-2-methylpyrimidine diphosphate + 4-Methyl-5-(2-phosphooxyethyl)thiazole <=> Diphosphate + Thiamin monophosphate (R03223, EC 2.5.1.3). Catalysed by thiamine-phosphate pyrophosphorylase: LGH83_01765, thiE (LGH83_02100), LGH83_09785.

[Serine biosynthesis, glycerate-3P => serine (module M00020, complete in this genome)]
Step 1: 3-Phospho-D-glycerate <=> 3-Phosphonooxypyruvate. 3-Phospho-D-glycerate + NAD+ <=> 3-Phosphonooxypyruvate + NADH + H+ (R01513, EC 1.1.1.95). Catalysed by D-3-phosphoglycerate dehydrogenase / 2-oxoglutarate reductase: serA (LGH83_05730), LGH83_10255.
Step 2: 3-Phosphonooxypyruvate <=> O-Phospho-L-serine. O-Phospho-L-serine + 2-Oxoglutarate <=> 3-Phosphonooxypyruvate + L-Glutamate (R04173, EC 2.6.1.52). Catalysed by phosphoserine aminotransferase: LGH83_05725.
Step 3: O-Phospho-L-serine <=> L-Serine. O-Phospho-L-serine + H2O <=> L-Serine + Orthophosphate (R00582, EC 3.1.3.3). Catalysed by phosphoserine phosphatase: serB (LGH83_09630); phosphoserine phosphatase: LGH83_13670.

[Proline biosynthesis, glutamate => proline (module M00015, complete in this genome)]
Step 1: L-Glutamate <=> L-Glutamyl 5-phosphate. ATP + L-Glutamate <=> ADP + L-Glutamyl 5-phosphate (R00239, EC 2.7.2.11). Catalysed by glutamate 5-kinase: proB (LGH83_05930).
Step 2: L-Glutamyl 5-phosphate <=> L-Glutamate 5-semialdehyde. L-Glutamate 5-semialdehyde + Orthophosphate + NADP+ <=> L-Glutamyl 5-phosphate + NADPH + H+ (R03313, EC 1.2.1.41). Catalysed by glutamate-5-semialdehyde dehydrogenase: LGH83_15790.
Step 3: L-Glutamate 5-semialdehyde <=> (S)-1-Pyrroline-5-carboxylate. L-Glutamate 5-semialdehyde <=> (S)-1-Pyrroline-5-carboxylate + H2O (R03314). Non-enzymatic.
Step 4: (S)-1-Pyrroline-5-carboxylate <=> L-Proline. L-Proline + NADP+ <=> (S)-1-Pyrroline-5-carboxylate + NADPH + H+ (R01251, EC 1.5.1.2). Catalysed by pyrroline-5-carboxylate reductase: proC (LGH83_15170).

[Propanoyl-CoA metabolism, propanoyl-CoA => succinyl-CoA (module M00741, complete in this genome)]
Step 1: Propanoyl-CoA <=> (S)-Methylmalonyl-CoA. ATP + Propanoyl-CoA + HCO3- <=> ADP + Orthophosphate + (S)-Methylmalonyl-CoA (R01859, EC 6.4.1.3). Catalysed by propionyl-CoA carboxylase alpha subunit: LGH83_12140; propionyl-CoA carboxylase beta subunit: LGH83_12170.
Step 2: (S)-Methylmalonyl-CoA <=> (R)-Methylmalonyl-CoA. (R)-Methylmalonyl-CoA <=> (S)-Methylmalonyl-CoA (R02765, EC 5.1.99.1). Catalysed by methylmalonyl-CoA/ethylmalonyl-CoA epimerase: mce (LGH83_09620).
Step 3: (R)-Methylmalonyl-CoA <=> Succinyl-CoA (R00833, EC 5.4.99.2). Catalysed by methylmalonyl-CoA mutase: scpA (LGH83_16605), LGH83_16610.

[Betaine biosynthesis, choline => betaine (module M00555, complete in this genome)]
Step 1: Choline <=> Betaine aldehyde. Choline + Acceptor <=> Betaine aldehyde + Reduced acceptor (R01025, EC 1.1.99.1). Catalysed by choline dehydrogenase: betA (LGH83_14995).
Step 2: Betaine aldehyde <=> Betaine. Betaine aldehyde + NAD+ + H2O <=> Betaine + NADH + 2 H+ (R02565, EC 1.2.1.8). Catalysed by betaine-aldehyde dehydrogenase: betB (LGH83_02830). Alternatively: Betaine aldehyde + NADP+ + H2O <=> Betaine + NADPH + 2 H+ (R02566, EC 1.2.1.8). Catalysed by betaine-aldehyde dehydrogenase: betB.

[Phosphatidylcholine (PC) biosynthesis, PE => PC (module M00091, complete in this genome)]
Step 1: Phosphatidylethanolamine <=> Phosphatidyl-N-methylethanolamine. S-Adenosyl-L-methionine + Phosphatidylethanolamine <=> S-Adenosyl-L-homocysteine + Phosphatidyl-N-methylethanolamine (R02056, EC 2.1.1.17). Catalysed by phosphatidylethanolamine/phosphatidyl-N-methylethanolamine N-methyltransferase: LGH83_13780.
Step 2: Phosphatidyl-N-methylethanolamine <=> Phosphatidyl-N-dimethylethanolamine. S-Adenosyl-L-methionine + Phosphatidyl-N-methylethanolamine <=> S-Adenosyl-L-homocysteine + Phosphatidyl-N-dimethylethanolamine (R03424, EC 2.1.1.71). Catalysed by phosphatidylethanolamine/phosphatidyl-N-methylethanolamine N-methyltransferase: LGH83_13780.
Step 3: Phosphatidyl-N-dimethylethanolamine <=> Phosphatidylcholine. S-Adenosyl-L-methionine + Phosphatidyl-N-dimethylethanolamine <=> S-Adenosyl-L-homocysteine + Phosphatidylcholine (R01320, EC 2.1.1.71). Catalysed by phosphatidylethanolamine/phosphatidyl-N-methylethanolamine N-methyltransferase: LGH83_13780.

[Phosphatidylethanolamine (PE) biosynthesis, PA => PS => PE (module M00093, complete in this genome)]
Step 1: Phosphatidate <=> CDP-diacylglycerol. CTP + Phosphatidate <=> Diphosphate + CDP-diacylglycerol (R01799, EC 2.7.7.41). Catalysed by phosphatidate cytidylyltransferase: LGH83_04145.
Step 2: CDP-diacylglycerol <=> Phosphatidylserine. CDP-diacylglycerol + L-Serine <=> CMP + Phosphatidylserine (R01800, EC 2.7.8.8). Catalysed by CDP-diacylglycerol---serine O-phosphatidyltransferase: LGH83_03295.
Step 3: Phosphatidylserine <=> Phosphatidylethanolamine. Phosphatidylserine <=> Phosphatidylethanolamine + CO2 (R02055, EC 4.1.1.65). Catalysed by phosphatidylserine decarboxylase: LGH83_03305.

[Arginine biosynthesis, ornithine => arginine (module M00844, complete in this genome)]
Step 1: Carbamoyl phosphate + L-Ornithine <=> L-Citrulline. Carbamoyl phosphate + L-Ornithine <=> Orthophosphate + L-Citrulline (R01398, EC 2.1.3.3). Catalysed by ornithine carbamoyltransferase: argF (LGH83_09680).
Step 2: L-Citrulline + L-Aspartate <=> N-(L-Arginino)succinate. ATP + L-Citrulline + L-Aspartate <=> AMP + Diphosphate + N-(L-Arginino)succinate (R01954, EC 6.3.4.5). Catalysed by argininosuccinate synthase: LGH83_10070.
Step 3: N-(L-Arginino)succinate <=> L-Arginine + Fumarate. N-(L-Arginino)succinate <=> Fumarate + L-Arginine (R01086, EC 4.3.2.1). Catalysed by argininosuccinate lyase: argH (LGH83_05650).

[GDP-Man biosynthesis, Fru-6P => GDP-Man (module M01000, complete in this genome)]
Step 1: D-Fructose 6-phosphate <=> D-Mannose 6-phosphate. D-Mannose 6-phosphate <=> D-Fructose 6-phosphate (R00772, EC 5.3.1.8). Catalysed by mannose-1-phosphate guanylyltransferase / mannose-6-phosphate isomerase: LGH83_01050.
Step 2: D-Mannose 6-phosphate <=> D-Mannose 1-phosphate (R01818, EC 5.4.2.8). Catalysed by phosphomannomutase / phosphoglucomutase: LGH83_01055.
Step 3: D-Mannose 1-phosphate <=> GDP-mannose. GTP + D-Mannose 1-phosphate <=> Diphosphate + GDP-mannose (R00885, EC 2.7.7.13). Catalysed by mannose-1-phosphate guanylyltransferase / mannose-6-phosphate isomerase: LGH83_01050.

[Cysteine biosynthesis, serine => cysteine (module M00021, complete in this genome)]
Step 1: L-Serine <=> O-Acetyl-L-serine. L-Serine + Acetyl-CoA <=> O-Acetyl-L-serine + CoA (R00586, EC 2.3.1.30). Catalysed by serine O-acetyltransferase: LGH83_11640, cysE (LGH83_19835).
Step 2: O-Acetyl-L-serine + Hydrogen sulfide <=> L-Cysteine. O-Acetyl-L-serine + Hydrogen sulfide <=> L-Cysteine + Acetate (R00897, EC 2.5.1.47). Catalysed by cysteine synthase: LGH83_03855, cysK (LGH83_18685).

[Polyamine biosynthesis, arginine => ornithine => putrescine (module M00134, complete in this genome)]
Step 1: L-Arginine <=> L-Ornithine. L-Arginine + H2O <=> L-Ornithine + Urea (R00551, EC 3.5.3.1). Catalysed by arginase: rocF (LGH83_14985).
Step 2: L-Ornithine <=> Putrescine. L-Ornithine <=> Putrescine + CO2 (R00670, EC 4.1.1.17). Catalysed by ornithine decarboxylase: LGH83_05935, LGH83_17530.

[Glutathione biosynthesis, glutamate => glutathione (module M00118, complete in this genome)]
Step 1: L-Glutamate <=> gamma-L-Glutamyl-L-cysteine. ATP + L-Glutamate + L-Cysteine <=> ADP + Orthophosphate + gamma-L-Glutamyl-L-cysteine (R00894, EC 6.3.2.2). Catalysed by glutamate---cysteine ligase: LGH83_14605.
Step 2: gamma-L-Glutamyl-L-cysteine <=> Glutathione. ATP + gamma-L-Glutamyl-L-cysteine + Glycine <=> ADP + Orthophosphate + Glutathione (R00497, EC 6.3.2.3). Catalysed by glutathione synthase: gshB (LGH83_19615).

[Assimilatory nitrate reduction, nitrate => ammonia (module M00531, complete in this genome)]
Step 1: Nitrate <=> Nitrite. Nitrite + Acceptor + H2O <=> Nitrate + Reduced acceptor (R00798, EC 1.7.99.-). Catalysed by assimilatory nitrate reductase catalytic subunit: LGH83_18045.
Step 2: Nitrite <=> Ammonia. Ammonia + 2 H2O + 6 Oxidized ferredoxin <=> Nitrite + 6 Reduced ferredoxin + 6 H+ (R00790, EC 1.7.7.1). Catalysed by ferredoxin-nitrite reductase: LGH83_18020.

[CAM (Crassulacean acid metabolism), light (module M00169, complete in this genome)]
Step 1: (S)-Malate <=> Pyruvate + CO2. (S)-Malate + NADP+ <=> Pyruvate + CO2 + NADPH + H+ (R00216, EC 1.1.1.40). Catalysed by malate dehydrogenase (oxaloacetate-decarboxylating)(NADP+): LGH83_17455.
Step 2: Pyruvate <=> Phosphoenolpyruvate. ATP + Pyruvate + Orthophosphate <=> AMP + Phosphoenolpyruvate + Diphosphate (R00206, EC 2.7.9.1). Catalysed by pyruvate, orthophosphate dikinase: ppdK (LGH83_01795).

[Proline degradation, proline => glutamate (module M00970, complete in this genome)]
Step 1: L-Proline <=> (S)-1-Pyrroline-5-carboxylate. L-Proline + Quinone <=> (S)-1-Pyrroline-5-carboxylate + Hydroquinone (R01253, EC 1.5.5.2). Catalysed by RHH-type transcriptional regulator, proline utilization regulon repressor / proline dehydrogenase / delta 1-pyrroline-5-carboxylate dehydrogenase: putA (LGH83_16515).
Step 2: (S)-1-Pyrroline-5-carboxylate <=> L-Glutamate 5-semialdehyde. L-Glutamate 5-semialdehyde <=> (S)-1-Pyrroline-5-carboxylate + H2O (R03314). Non-enzymatic.
Step 3: L-Glutamate 5-semialdehyde <=> L-Glutamate. L-Glutamate 5-semialdehyde + NADP+ + H2O <=> L-Glutamate + NADPH + H+ (R13148, EC 1.2.1.88). Catalysed by RHH-type transcriptional regulator, proline utilization regulon repressor / proline dehydrogenase / delta 1-pyrroline-5-carboxylate dehydrogenase: putA.

[UDP-GlcA/GalA biosynthesis, UDP-Glc => UDP-GlcA => UDP-GalA (module M00999, complete in this genome)]
Step 1: UDP-glucose <=> UDP-glucuronate. UDP-glucose + H2O + 2 NAD+ <=> UDP-glucuronate + 2 NADH + 2 H+ (R00286, EC 1.1.1.22). Catalysed by UDPglucose 6-dehydrogenase: LGH83_05885, LGH83_14665.
Step 2: UDP-glucuronate <=> UDP-D-galacturonate (R01385, EC 5.1.3.6). Catalysed by UDP-glucuronate 4-epimerase: LGH83_05915.

[UDP-Galf biosynthesis, UDP-Glc => UDP-Galf (module M01004, complete in this genome)]
Step 1: UDP-glucose <=> UDP-alpha-D-galactose (R00291, EC 5.1.3.2). Catalysed by UDP-glucose 4-epimerase: LGH83_14275, galE (LGH83_18930).
Step 2: UDP-alpha-D-galactose <=> UDP-alpha-D-galactofuranose (R00505, EC 5.4.99.9). Catalysed by UDP-galactopyranose mutase: glf (LGH83_17945).

[beta-Oxidation (module M00087, partly present)]
Step 1: Palmitoyl-CoA <=> trans-Hexadec-2-enoyl-CoA. Palmitoyl-CoA + FAD <=> trans-Hexadec-2-enoyl-CoA + FADH2 (R01279, EC 1.3.8.7). Catalysed by acyl-CoA dehydrogenase: LGH83_16495.
Step 2: trans-Hexadec-2-enoyl-CoA <=> (S)-3-Hydroxyhexadecanoyl-CoA. (S)-3-Hydroxyhexadecanoyl-CoA <=> trans-Hexadec-2-enoyl-CoA + H2O (R04738, EC 4.2.1.17). Catalysed by 3-hydroxyacyl-CoA dehydrogenase / enoyl-CoA hydratase / 3-hydroxybutyryl-CoA epimerase: LGH83_07015.
Step 3: (S)-3-Hydroxyhexadecanoyl-CoA <=> 3-Oxopalmitoyl-CoA. (S)-3-Hydroxyhexadecanoyl-CoA + NAD+ <=> 3-Oxopalmitoyl-CoA + NADH + H+ (R04737, EC 1.1.1.35). Catalysed by 3-hydroxyacyl-CoA dehydrogenase / enoyl-CoA hydratase / 3-hydroxybutyryl-CoA epimerase: LGH83_07015.
Step 4: 3-Oxopalmitoyl-CoA <=> Tetradecanoyl-CoA + Acetyl-CoA. Reaction R03991. No gene is listed for this step.
Step 5: Tetradecanoyl-CoA <=> trans-Tetradec-2-enoyl-CoA. Tetradecanoyl-CoA + FAD <=> trans-Tetradec-2-enoyl-CoA + FADH2 (R03990, EC 1.3.8.7). Catalysed by acyl-CoA dehydrogenase: LGH83_16495.
Step 6: trans-Tetradec-2-enoyl-CoA <=> (S)-3-Hydroxytetradecanoyl-CoA. (S)-3-Hydroxytetradecanoyl-CoA <=> trans-Tetradec-2-enoyl-CoA + H2O (R04740, EC 4.2.1.17). Catalysed by 3-hydroxyacyl-CoA dehydrogenase / enoyl-CoA hydratase / 3-hydroxybutyryl-CoA epimerase: LGH83_07015.
Step 7: (S)-3-Hydroxytetradecanoyl-CoA <=> 3-Oxotetradecanoyl-CoA. (S)-3-Hydroxytetradecanoyl-CoA + NAD+ <=> 3-Oxotetradecanoyl-CoA + NADH (R04739, EC 1.1.1.35). Catalysed by 3-hydroxyacyl-CoA dehydrogenase / enoyl-CoA hydratase / 3-hydroxybutyryl-CoA epimerase: LGH83_07015.
Step 8: 3-Oxotetradecanoyl-CoA <=> Lauroyl-CoA + Acetyl-CoA. Reaction R03858. No gene is listed for this step.
Step 9: Lauroyl-CoA <=> 2-trans-Dodecenoyl-CoA. Lauroyl-CoA + FAD <=> 2-trans-Dodecenoyl-CoA + FADH2 (R03857, EC 1.3.8.7). Catalysed by acyl-CoA dehydrogenase: LGH83_16495.
Step 10: 2-trans-Dodecenoyl-CoA <=> (S)-3-Hydroxydodecanoyl-CoA. (S)-3-Hydroxydodecanoyl-CoA <=> 2-trans-Dodecenoyl-CoA + H2O (R04170, EC 4.2.1.17). Catalysed by 3-hydroxyacyl-CoA dehydrogenase / enoyl-CoA hydratase / 3-hydroxybutyryl-CoA epimerase: LGH83_07015.
Step 11: (S)-3-Hydroxydodecanoyl-CoA <=> 3-Oxododecanoyl-CoA. (S)-3-Hydroxydodecanoyl-CoA + NAD+ <=> 3-Oxododecanoyl-CoA + NADH + H+ (R04741, EC 1.1.1.35). Catalysed by 3-hydroxyacyl-CoA dehydrogenase / enoyl-CoA hydratase / 3-hydroxybutyryl-CoA epimerase: LGH83_07015.
Step 12: 3-Oxododecanoyl-CoA <=> Decanoyl-CoA + Acetyl-CoA. Reaction R04742. No gene is listed for this step.
Step 13: Decanoyl-CoA <=> trans-Dec-2-enoyl-CoA. Decanoyl-CoA + FAD <=> trans-Dec-2-enoyl-CoA + FADH2 (R04754, EC 1.3.8.7). Catalysed by acyl-CoA dehydrogenase: LGH83_16495.
Step 14: trans-Dec-2-enoyl-CoA <=> (S)-Hydroxydecanoyl-CoA. (S)-Hydroxydecanoyl-CoA <=> trans-Dec-2-enoyl-CoA + H2O (R04744, EC 4.2.1.17). Catalysed by 3-hydroxyacyl-CoA dehydrogenase / enoyl-CoA hydratase / 3-hydroxybutyryl-CoA epimerase: LGH83_07015.
Step 15: (S)-Hydroxydecanoyl-CoA <=> 3-Oxodecanoyl-CoA. Reaction R04743. No gene is listed for this step.
Step 16: 3-Oxodecanoyl-CoA <=> Octanoyl-CoA + Acetyl-CoA. Reaction R03778. No gene is listed for this step.
Step 17: Octanoyl-CoA <=> trans-Oct-2-enoyl-CoA. Octanoyl-CoA + FAD <=> trans-Oct-2-enoyl-CoA + FADH2 (R03777, EC 1.3.8.7). Catalysed by acyl-CoA dehydrogenase: LGH83_16495.
Step 18: trans-Oct-2-enoyl-CoA <=> (S)-3-Hydroxyoctanoyl-CoA. (S)-3-Hydroxyoctanoyl-CoA <=> trans-Oct-2-enoyl-CoA + H2O (R04746, EC 4.2.1.17). Catalysed by 3-hydroxyacyl-CoA dehydrogenase / enoyl-CoA hydratase / 3-hydroxybutyryl-CoA epimerase: LGH83_07015.
Step 19: (S)-3-Hydroxyoctanoyl-CoA <=> 3-Oxooctanoyl-CoA. (S)-3-Hydroxyoctanoyl-CoA + NAD+ <=> 3-Oxooctanoyl-CoA + NADH + H+ (R04745, EC 1.1.1.35). Catalysed by 3-hydroxyacyl-CoA dehydrogenase / enoyl-CoA hydratase / 3-hydroxybutyryl-CoA epimerase: LGH83_07015.
Step 20: 3-Oxooctanoyl-CoA <=> Hexanoyl-CoA + Acetyl-CoA. Reaction R04747. No gene is listed for this step.
Step 21: Hexanoyl-CoA <=> trans-Hex-2-enoyl-CoA. Hexanoyl-CoA + FAD <=> trans-Hex-2-enoyl-CoA + FADH2 (R04751, EC 1.3.8.7). Catalysed by acyl-CoA dehydrogenase: LGH83_16495.
Step 22: trans-Hex-2-enoyl-CoA <=> (S)-Hydroxyhexanoyl-CoA. (S)-Hydroxyhexanoyl-CoA <=> trans-Hex-2-enoyl-CoA + H2O (R04749, EC 4.2.1.17). Catalysed by 3-hydroxyacyl-CoA dehydrogenase / enoyl-CoA hydratase / 3-hydroxybutyryl-CoA epimerase: LGH83_07015.
Step 23: (S)-Hydroxyhexanoyl-CoA <=> 3-Oxohexanoyl-CoA. (S)-Hydroxyhexanoyl-CoA + NAD+ <=> 3-Oxohexanoyl-CoA + NADH + H+ (R04748, EC 1.1.1.35). Catalysed by 3-hydroxyacyl-CoA dehydrogenase / enoyl-CoA hydratase / 3-hydroxybutyryl-CoA epimerase: LGH83_07015.
Step 24: 3-Oxohexanoyl-CoA <=> Butanoyl-CoA + Acetyl-CoA. Acetyl-CoA + Butanoyl-CoA <=> CoA + 3-Oxohexanoyl-CoA (R01177, EC 2.3.1.9). Catalysed by acetyl-CoA C-acetyltransferase: LGH83_07010, LGH83_12365.
Step 25: Butanoyl-CoA <=> Crotonoyl-CoA. Butanoyl-CoA + FAD <=> FADH2 + Crotonoyl-CoA (R01175, EC 1.3.8.7). Catalysed by acyl-CoA dehydrogenase: LGH83_16495.
Step 26: Crotonoyl-CoA <=> (S)-3-Hydroxybutanoyl-CoA. (S)-3-Hydroxybutanoyl-CoA <=> Crotonoyl-CoA + H2O (R03026, EC 4.2.1.17). Catalysed by 3-hydroxyacyl-CoA dehydrogenase / enoyl-CoA hydratase / 3-hydroxybutyryl-CoA epimerase: LGH83_07015.
Step 27: (S)-3-Hydroxybutanoyl-CoA <=> Acetoacetyl-CoA. (S)-3-Hydroxybutanoyl-CoA + NAD+ <=> Acetoacetyl-CoA + NADH + H+ (R01975, EC 1.1.1.35). Catalysed by 3-hydroxyacyl-CoA dehydrogenase / enoyl-CoA hydratase / 3-hydroxybutyryl-CoA epimerase: LGH83_07015.
Step 28: Acetoacetyl-CoA <=> Acetyl-CoA. 2 Acetyl-CoA <=> CoA + Acetoacetyl-CoA (R00238, EC 2.3.1.9). Catalysed by acetyl-CoA C-acetyltransferase: LGH83_07010, LGH83_12365.

[Reductive pentose phosphate cycle (Calvin cycle) (module M00165, partly present)]
Step 1: CO2 + D-Ribulose 1,5-bisphosphate <=> 3-Phospho-D-glycerate. Reaction R00024. No gene is listed for this step.
Step 2: 3-Phospho-D-glycerate <=> 3-Phospho-D-glyceroyl phosphate. Reaction R01512 (LGH83_11515), as in step 3 of module M00002.
Step 3: 3-Phospho-D-glyceroyl phosphate <=> D-Glyceraldehyde 3-phosphate. Reaction R01061 (gap), as in step 2 of module M00002.
Step 4: D-Glyceraldehyde 3-phosphate <=> Glycerone phosphate. Reaction R01015 (tpiA), as in step 1 of module M00002.
Step 5: D-Glyceraldehyde 3-phosphate + Glycerone phosphate <=> D-Fructose 1,6-bisphosphate. D-Fructose 1,6-bisphosphate <=> Glycerone phosphate + D-Glyceraldehyde 3-phosphate (R01068, EC 4.1.2.13). Catalysed by fructose-bisphosphate aldolase, class I: LGH83_14065.
Step 6: D-Fructose 1,6-bisphosphate <=> D-Fructose 6-phosphate. D-Fructose 1,6-bisphosphate + H2O <=> D-Fructose 6-phosphate + Orthophosphate (R00762, EC 3.1.3.11). Catalysed by fructose-1,6-bisphosphatase II / sedoheptulose-1,7-bisphosphatase: glpX (LGH83_02740).
Step 7: D-Fructose 6-phosphate + D-Glyceraldehyde 3-phosphate <=> D-Erythrose 4-phosphate + D-Xylulose 5-phosphate. Reaction R01067 (tkt, LGH83_18995, LGH83_19000), as in step 8 of module M00004.
Step 8: D-Erythrose 4-phosphate + Glycerone phosphate <=> Sedoheptulose 1,7-bisphosphate. Sedoheptulose 1,7-bisphosphate <=> Glycerone phosphate + D-Erythrose 4-phosphate (R01829, EC 4.1.2.13). Catalysed by fructose-bisphosphate aldolase, class I: LGH83_14065.
Step 9: From the product of step 7: D-Erythrose 4-phosphate + D-Fructose 6-phosphate <=> Sedoheptulose 7-phosphate + D-Glyceraldehyde 3-phosphate. Reaction R08575 (tal), as in step 7 of module M00004.
Step 10: From the product of step 8: Sedoheptulose 1,7-bisphosphate <=> Sedoheptulose 7-phosphate. Sedoheptulose 1,7-bisphosphate + H2O <=> Sedoheptulose 7-phosphate + Orthophosphate (R01845, EC 3.1.3.11, 3.1.3.37). Catalysed by fructose-1,6-bisphosphatase II / sedoheptulose-1,7-bisphosphatase: glpX.
Step 11: Sedoheptulose 7-phosphate + D-Glyceraldehyde 3-phosphate <=> D-Ribose 5-phosphate + D-Xylulose 5-phosphate. Reaction R01641 (tkt, LGH83_18995, LGH83_19000), as in step 6 of module M00004.
Step 12: D-Ribose 5-phosphate <=> D-Ribulose 5-phosphate. Reaction R01056 (rpiA), as in step 5 of module M00004.
Step 13: From the product of step 11: D-Xylulose 5-phosphate <=> D-Ribulose 5-phosphate. Reaction R01529 (rpe, LGH83_14775), as in step 4 of module M00004.
Step 14: D-Ribulose 5-phosphate <=> D-Ribulose 1,5-bisphosphate. Reaction R01523. No gene is listed for this step.

[Cobalamin biosynthesis, anaerobic, uroporphyrinogen III => sirohydrochlorin => cobyrinate a,c-diamide (module M00924, partly present)]
Step 1: Uroporphyrinogen III <=> Precorrin 2. 2 S-Adenosyl-L-methionine + Uroporphyrinogen III <=> 2 S-Adenosyl-L-homocysteine + Precorrin 2 (R03194, EC 2.1.1.107). Catalysed by uroporphyrin-III C-methyltransferase / precorrin-2 dehydrogenase / sirohydrochlorin ferrochelatase: LGH83_07970; uroporphyrin-III C-methyltransferase: cobA (LGH83_01580).
Step 2: Precorrin 2 <=> Sirohydrochlorin. Precorrin 2 + NAD+ <=> Sirohydrochlorin + NADH + H+ (R03947, EC 1.3.1.76). Catalysed by uroporphyrin-III C-methyltransferase / precorrin-2 dehydrogenase / sirohydrochlorin ferrochelatase: LGH83_07970.
Step 3: Sirohydrochlorin <=> Cobalt-sirohydrochlorin. Reaction R05807. No gene is listed for this step.
Step 4: Cobalt-sirohydrochlorin <=> Cobalt-factor III. Cobalt-sirohydrochlorin + S-Adenosyl-L-methionine <=> Cobalt-factor III + S-Adenosyl-L-homocysteine (R05808, EC 2.1.1.151). Catalysed by precorrin-2/cobalt-factor-2 C20-methyltransferase: LGH83_01545.
Step 5: Cobalt-factor III <=> Cobalt-precorrin 4. S-Adenosyl-L-methionine + Cobalt-factor III + Reduced acceptor <=> S-Adenosyl-L-homocysteine + Cobalt-precorrin 4 + Acceptor (R11580, EC 2.1.1.272). Catalysed by precorrin-3B C17-methyltransferase / cobalt-factor III methyltransferase: cobJ (LGH83_01550).
Step 6: Cobalt-precorrin 4 <=> Cobalt-precorrin 5A. Cobalt-precorrin 4 + S-Adenosyl-L-methionine <=> Cobalt-precorrin 5A + S-Adenosyl-L-homocysteine (R05810, EC 2.1.1.271). Catalysed by precorrin-4/cobalt-precorrin-4 C11-methyltransferase: cobM (LGH83_01570).
Step 7: Cobalt-precorrin 5A <=> Cobalt-precorrin 5B. Cobalt-precorrin 5A + H2O <=> Cobalt-precorrin 5B + Acetaldehyde (R07772, EC 3.7.1.12). Catalysed by cobalt-precorrin 5A hydrolase: LGH83_01565.
Step 8: Cobalt-precorrin 5B <=> Cobalt-precorrin 6. Cobalt-precorrin 5B + S-Adenosyl-L-methionine <=> Cobalt-precorrin 6 + S-Adenosyl-L-homocysteine (R07773, EC 2.1.1.195). Catalysed by cobalt-precorrin-5B (C1)-methyltransferase: LGH83_01575.
Step 9: Cobalt-precorrin 6 <=> Cobalt-dihydro-precorrin 6. Cobalt-precorrin 6 + NADH + H+ <=> Cobalt-dihydro-precorrin 6 + NAD+ (R05812, EC 1.3.1.106). Catalysed by precorrin-6A/cobalt-precorrin-6A reductase: LGH83_01555.
Step 10: Cobalt-dihydro-precorrin 6 <=> Cobalt-precorrin 7. Cobalt-dihydro-precorrin 6 + S-Adenosyl-L-methionine <=> Cobalt-precorrin 7 + S-Adenosyl-L-homocysteine + CO2 (R07774, EC 2.1.1.196). Catalysed by precorrin-6B C5,15-methyltransferase / cobalt-precorrin-6B C5,C15-methyltransferase: cbiE (LGH83_01560).
Step 11: Cobalt-precorrin 7 <=> Cobalt-precorrin 8. Cobalt-precorrin 7 + S-Adenosyl-L-methionine <=> Cobalt-precorrin 8 + S-Adenosyl-L-homocysteine (R07775, EC 2.1.1.289). Catalysed by precorrin-6B C5,15-methyltransferase / cobalt-precorrin-6B C5,C15-methyltransferase: cbiE.
Step 12: Cobalt-precorrin 8 <=> Cobyrinate (R05814, EC 5.4.99.60). Catalysed by precorrin-8X/cobalt-precorrin-8 methylmutase: LGH83_01540.
Step 13: Cobyrinate <=> Cob(II)yrinate a,c diamide. Cobyrinate + 2 L-Glutamine + 2 ATP + 2 H2O <=> Cob(II)yrinate a,c diamide + 2 L-Glutamate + 2 ADP + 2 Orthophosphate (R05815, EC 6.3.5.11). Catalysed by cobyrinic acid a,c-diamide synthase: LGH83_01585.

[Tetrahydrofolate biosynthesis, GTP => THF (module M00126, partly present)]
Step 1: GTP <=> Formamidopyrimidine nucleoside triphosphate. Reaction R00428 (folE, LGH83_18330), as in step 1 of module M00988.
Step 2: Formamidopyrimidine nucleoside triphosphate <=> 2,5-Diaminopyrimidine nucleoside triphosphate. Reaction R05046 (folE, LGH83_18330), as in step 2 of module M00988.
Step 3: 2,5-Diaminopyrimidine nucleoside triphosphate <=> 2,5-Diamino-6-(5'-triphosphoryl-3',4'-trihydroxy-2'-oxopentyl)-amino-4-oxopyrimidine. Reaction R05048 (folE, LGH83_18330), as in step 3 of module M00988.
Step 4: 2,5-Diamino-6-(5'-triphosphoryl-3',4'-trihydroxy-2'-oxopentyl)-amino-4-oxopyrimidine <=> 7,8-Dihydroneopterin 3'-triphosphate. Reaction R04639 (folE, LGH83_18330), as in step 4 of module M00988.
Step 5: 7,8-Dihydroneopterin 3'-triphosphate <=> Dihydroneopterin phosphate. Reaction R04638. No gene is listed for this step.
Step 6: Dihydroneopterin phosphate <=> 7,8-Dihydroneopterin. Reaction R04621. No gene is listed for this step.
Step 7: 7,8-Dihydroneopterin <=> 6-(Hydroxymethyl)-7,8-dihydropterin. 7,8-Dihydroneopterin <=> Glycolaldehyde + 6-(Hydroxymethyl)-7,8-dihydropterin (R03504, EC 4.1.2.25). Catalysed by 7,8-dihydroneopterin aldolase/epimerase/oxygenase: LGH83_00475.
Step 8: 6-(Hydroxymethyl)-7,8-dihydropterin <=> 6-Hydroxymethyl-7,8-dihydropterin diphosphate. ATP + 6-(Hydroxymethyl)-7,8-dihydropterin <=> AMP + 6-Hydroxymethyl-7,8-dihydropterin diphosphate (R03503, EC 2.7.6.3). Catalysed by 2-amino-4-hydroxy-6-hydroxymethyldihydropteridine diphosphokinase: folK (LGH83_12235).
Step 9: From the product of step 7: 6-(Hydroxymethyl)-7,8-dihydropterin <=> Dihydropteroate. 6-(Hydroxymethyl)-7,8-dihydropterin + 4-Aminobenzoate <=> Dihydropteroate + H2O (R03066, EC 2.5.1.15). Catalysed by dihydropteroate synthase: folP (LGH83_12240).
Step 10: From the product of step 8: 6-Hydroxymethyl-7,8-dihydropterin diphosphate <=> Dihydropteroate. 6-Hydroxymethyl-7,8-dihydropterin diphosphate + 4-Aminobenzoate <=> Diphosphate + Dihydropteroate (R03067, EC 2.5.1.15). Catalysed by dihydropteroate synthase: folP.
Step 11: Dihydropteroate <=> Dihydrofolate. ATP + Dihydropteroate + L-Glutamate <=> ADP + Orthophosphate + Dihydrofolate (R02237, EC 6.3.2.12, 6.3.2.17). Catalysed by dihydrofolate synthase / folylpolyglutamate synthase: LGH83_13180.
Step 12: Dihydrofolate <=> Tetrahydrofolate. Tetrahydrofolate + NAD+ <=> Dihydrofolate + NADH + H+ (R00936, EC 1.5.1.3). Catalysed by dihydrofolate reductase: LGH83_13730. Alternatively: Tetrahydrofolate + NADP+ <=> Dihydrofolate + NADPH + H+ (R00939, EC 1.5.1.3). Catalysed by dihydrofolate reductase: LGH83_13730.

[Cobalamin biosynthesis, aerobic, uroporphyrinogen III => precorrin 2 => cobyrinate a,c-diamide (module M00925, partly present)]
Step 1: Uroporphyrinogen III <=> Precorrin 2. Reaction R03194 (LGH83_07970, cobA), as in step 1 of module M00924.
Step 2: Precorrin 2 <=> Precorrin 3A. S-Adenosyl-L-methionine + Precorrin 2 <=> S-Adenosyl-L-homocysteine + Precorrin 3A + H+ (R03948, EC 2.1.1.130). Catalysed by precorrin-2/cobalt-factor-2 C20-methyltransferase: LGH83_01545.
Step 3: Precorrin 3A <=> Precorrin 3B. Precorrin 3A + Oxygen + NADH + H+ <=> Precorrin 3B + NAD+ + H2O (R05217, EC 1.14.13.83). Catalysed by precorrin-3B synthase: cobG (LGH83_01535).
Step 4: Precorrin 3B <=> Precorrin 4. S-Adenosyl-L-methionine + Precorrin 3B <=> S-Adenosyl-L-homocysteine + Precorrin 4 (R05180, EC 2.1.1.131). Catalysed by precorrin-3B C17-methyltransferase / cobalt-factor III methyltransferase: cobJ.
Step 5: Precorrin 4 <=> Precorrin 5. S-Adenosyl-L-methionine + Precorrin 4 <=> S-Adenosyl-L-homocysteine + Precorrin 5 (R05181, EC 2.1.1.133). Catalysed by precorrin-4/cobalt-precorrin-4 C11-methyltransferase: cobM.
Step 6: Precorrin 5 <=> Precorrin 6X. Reaction R05219. No gene is listed for this step.
Step 7: Precorrin 6X <=> Precorrin 6Y. Precorrin 6Y + NADP+ <=> Precorrin 6X + NADPH + H+ (R05150, EC 1.3.1.54). Catalysed by precorrin-6A/cobalt-precorrin-6A reductase: LGH83_01555.
Step 8: Precorrin 6Y <=> Precorrin 8X. 2 S-Adenosyl-L-methionine + Precorrin 6Y <=> 2 S-Adenosyl-L-homocysteine + Precorrin 8X + CO2 (R05149, EC 2.1.1.132). Catalysed by precorrin-6B C5,15-methyltransferase / cobalt-precorrin-6B C5,C15-methyltransferase: cbiE.
Step 9: Precorrin 8X <=> Hydrogenobyrinate (R05177, EC 5.4.99.61). Catalysed by precorrin-8X/cobalt-precorrin-8 methylmutase: LGH83_01540.
Step 10: Hydrogenobyrinate <=> Hydrogenobyrinate a,c diamide. Hydrogenobyrinate + 2 L-Glutamine + 2 ATP + 2 H2O <=> Hydrogenobyrinate a,c diamide + 2 Orthophosphate + 2 L-Glutamate + 2 ADP (R05224, EC 6.3.5.9). Catalysed by cobyrinic acid a,c-diamide synthase: LGH83_01585.
Step 11: Hydrogenobyrinate a,c diamide <=> Cob(II)yrinate a,c diamide. Hydrogenobyrinate a,c diamide + Cobalt ion + ATP + H2O <=> Cob(II)yrinate a,c diamide + Orthophosphate + ADP + H+ (R05227, EC 6.6.1.2). Catalysed by cobaltochelatase CobN: cobN (LGH83_01530); cobaltochelatase CobS: cobS (LGH83_06870); cobaltochelatase CobT: cobT (LGH83_06875).

[Cobalamin biosynthesis, cobyrinate a,c-diamide => cobalamin (module M00122, partly present)]
Step 1: Cob(II)yrinate a,c diamide <=> Adenosyl cobyrinate a,c diamide. 2 ATP + 2 Cob(II)yrinate a,c diamide + [Reduced NADPH---hemoprotein reductase] <=> 2 Triphosphate + 2 Adenosyl cobyrinate a,c diamide + [Oxidized NADPH---hemoprotein reductase] (R12184, EC 2.5.1.17). Catalysed by cob(I)alamin adenosyltransferase: LGH83_13085; cob(I)alamin adenosyltransferase: cobO (LGH83_09385).
Step 2: Adenosyl cobyrinate a,c diamide <=> Adenosyl cobyrinate hexaamide. Adenosyl cobyrinate a,c diamide + 4 L-Glutamine + 4 ATP + 4 H2O <=> Adenosyl cobyrinate hexaamide + 4 L-Glutamate + 4 Orthophosphate + 4 ADP (R05225, EC 6.3.5.10). Catalysed by adenosylcobyric acid synthase: LGH83_09390.
